Murein Recycling in Escherichia coli str. K-12 substr. MG1655
Subsystem of m9-EX_fru_e10.0Context_Model (extrevaro/e-merlin), a genome-scale metabolic model of Escherichia coli str. K-12 substr. MG1655. It holds 20 reactions and 15 genes.
The model file names no subsystems; reactions are grouped by the subsystem or pathway that their identifiers have in BiGG, VMH, KEGG or MetaCyc, so a group may be only a fragment of its pathway.

reaction | equation | compartment | EC | gene rule | PMID
N-acetylglucosamine kinase | N-Acetyl-D-glucosamine + ATP C10H12N5O13P3 -> N-Acetyl-D-glucosamine 6-phosphate + ADP C10H12N5O10P2 + H+ | cytosol | 2.7.1.59 | nagK | -
Tetrapeptide L,D-carboxypeptidase | L-alanine-D-glutamate-meso-2,6-diaminoheptanedioate-D-alanine + H2O -> L-alanine-D-glutamate-meso-2,6-diaminoheptanedioate + D-Alanine | cytosol | - | ldcA | -
L-alanyl-gamma-D-glutamyl-meso-diaminopimelate hydrolase | L-alanine-D-glutamate-meso-2,6-diaminoheptanedioate + H2O -> Meso-2,6-Diaminoheptanedioate + L-alanine-D-glutamate | cytosol | - | mpaA | -
GlcNAc-anhMurNAc transport in via proton symport (periplasm) | N-Acetyl-D-glucosamine(anhydrous)N-Acetylmuramic acid [periplasm] + H+ [periplasm] -> N-Acetyl-D-glucosamine(anhydrous)N-Acetylmuramic acid [cytosol] + H+ [cytosol] | several | - | ampG | -
D-alanine-D-alanine dipeptidase | D-Alanyl-D-alanine + H2O -> 2 D-Alanine | cytosol | 3.4.13.22 | ddpX | -
Anhydrous-N-Acetylmuramyl-tetrapeptide L,D-carboxypeptidase | 1,6-anhydrous-N-Acetylmuramyl-tetrapeptide + H2O -> D-Alanine + 1,6-anhydrous-N-Acetylmuramyl-tripeptide | cytosol | - | ldcA | -
1,6-anhydrous-N-Acetylmuramate kinase | 1,6-anhydrous-N-Acetylmuramate + ATP C10H12N5O13P3 + H2O -> N-acetylmuramate 6-phosphate + ADP C10H12N5O10P2 + H+ | cytosol | - | anmK | -
Murein L,D-endopeptidase (murein3px3p) (periplasm) | H2O + Two disacharide linked murein units, tripeptide crosslinked tripeptide (A2pm->A2pm) (middle of chain) -> Two linked disacharide tripeptide murein units (uncrosslinked, middle of chain) | periplasm | - | - | -
Murein lytic transglycosylase (murein3p3p) (periplasm) | Two linked disacharide tripeptide murein units (uncrosslinked, middle of chain) -> 2 N-Acetyl-D-glucosamine(anhydrous)N-Acetylmuramyl-tripeptide | periplasm | - | emtA or mltF or mltB or mltA or mltC or slt | -
GlcNAc-anhMurNAc tripeptide transport in via proton symport (periplasm) | N-Acetyl-D-glucosamine(anhydrous)N-Acetylmuramyl-tripeptide [periplasm] + H+ [periplasm] -> N-Acetyl-D-glucosamine(anhydrous)N-Acetylmuramyl-tripeptide [cytosol] + H+ [cytosol] | several | - | ampG | -
Murein D,D-endopeptidase (murein3px4p) (periplasm) | H2O + Two disacharide linked murein units, tripeptide crosslinked tetrapeptide (A2pm->D-ala) (middle of chain) -> Two linked disacharide tetrapeptide and tripeptide murein units (uncrosslinked, middle of chain) | periplasm | - | pbpG or mepA or dacB | -
Murein lytic transglycosylase (murein4p3p) (periplasm) | Two linked disacharide tetrapeptide and tripeptide murein units (uncrosslinked, middle of chain) -> N-Acetyl-D-glucosamine(anhydrous)N-Acetylmuramyl-tripeptide + N-Acetyl-D-glucosamine(anhydrous)N-Acetylmuramyl-tetrapeptide | periplasm | - | emtA or mltF or mltB or mltA or mltC or slt | -
GlcNAc-anhMurNAc tetrapeptide transport in via proton symport (periplasm) | N-Acetyl-D-glucosamine(anhydrous)N-Acetylmuramyl-tetrapeptide [periplasm] + H+ [periplasm] -> N-Acetyl-D-glucosamine(anhydrous)N-Acetylmuramyl-tetrapeptide [cytosol] + H+ [cytosol] | several | - | ampG | -
N-Acetyl-D-glucosamine(anhydrous)N-Acetylmuramyl-tetrapeptide L,D-carboxypeptidase | N-Acetyl-D-glucosamine(anhydrous)N-Acetylmuramyl-tetrapeptide + H2O -> D-Alanine + N-Acetyl-D-glucosamine(anhydrous)N-Acetylmuramyl-tripeptide | cytosol | - | ldcA | -
Murein D,D-endopeptidase (murein5px4p) (periplasm) | H2O + Two disacharide linked murein units, pentapeptide crosslinked tetrapeptide (A2pm->D-ala) (middle of chain) -> Two linked disacharide pentapeptide and tetrapeptide murein units (uncrosslinked, middle of chain) | periplasm | - | pbpG or mepA or dacB | -
Murein D,D-endopeptidase (murein4px4px4p) (periplasm) | H2O + Three disacharide linked murein units (tetrapeptide crosslinked tetrapeptide (A2pm->D-ala) & tetrapeptide corsslinked tetrapeptide (A2pm->D-ala)) (middle of chain) -> Three disacharide linked murein units (tetrapeptide crosslinked tetrapeptide (A2pm->D-ala), one uncrosslinked tetrapaptide) (middle of chain) | periplasm | - | pbpG or mepA or dacB | -
Murein lytic transglycosylase (murein4px4p4p) (periplasm) | Three disacharide linked murein units (tetrapeptide crosslinked tetrapeptide (A2pm->D-ala), one uncrosslinked tetrapaptide) (middle of chain) -> N-Acetyl-D-glucosamine(anhydrous)N-Acetylmuramyl-tetrapeptide + Two disacharide linked murein units, tetrapeptide corsslinked tetrapeptide (A2pm->D-ala) (middle of chain) | periplasm | - | emtA or mltF or mltB or mltA or mltC or slt | -
Murein D,D-endopeptidase (murein4px4p) (periplasm) | H2O + Two disacharide linked murein units, tetrapeptide corsslinked tetrapeptide (A2pm->D-ala) (middle of chain) -> Two linked disacharide tetrapeptide murein units (uncrosslinked, middle of chain) | periplasm | - | pbpG or mepA or dacB | -
Murein lytic transglycosylase (murein4p4p) (periplasm) | Two linked disacharide tetrapeptide murein units (uncrosslinked, middle of chain) -> 2 N-Acetyl-D-glucosamine(anhydrous)N-Acetylmuramyl-tetrapeptide | periplasm | - | emtA or mltF or mltB or mltA or mltC or slt | -
UDP-N-acetylmuramoyl-L-alanyl-D-gamma-glutamyl-meso-2,6-diaminopimelate-D-alanine L,D-carboxypeptidase | H2O + UDP-N-acetylmuramoyl-L-alanyl-D-gamma-glutamyl-meso-2,6-diaminopimelate-D-alanine -> D-Alanine + UDP-N-acetylmuramoyl-L-alanyl-D-gamma-glutamyl-meso-2,6-diaminopimelate | cytosol | - | ldcA | -

Genes: nagK, ldcA, ampG, ddpX, anmK, mpaA, pbpG, mepA, dacB, emtA, mltF, mltB, mltA, mltC, slt